A KEGG organism pathway
Organism: Delftia sp. UGAL515B_04 (Prokaryotes > Bacteria > Betaproteobacteria > Delftia)
Genes are placed on KEGG's reference pathway by orthology. The organism may not use every step.
Only part of this genome's gene assignments is listed here.

[Genes]
  flgC (OK021_08825): flagellar basal-body rod protein FlgC [K02388]
  flhA (OK021_08655): flagellar biosynthesis protein FlhA [K02400]
  fliI (OK021_08870): flagellum-specific ATP synthase [K02412; EC 7.4.2.8]
  fliM (OK021_08890): flagellar motor switch protein FliM [K02416]
  fliP (OK021_08905): flagellar biosynthesis protein FliP [K02419]
  motA (OK021_08680): chemotaxis protein MotA [K02556]
  rpoD (OK021_14380): RNA polymerase primary sigma factor [K03086]

The pathway described above: Flagellar assembly - Delftia sp. UGAL515B_04
KEGG pathway delu02040
Class: Cellular Processes > Cell motility
